Vitamin B12 metabolism in Bifidobacterium animalis lactis Bi-07
Subsystem of AGORA 1.03 Bifidobacterium animalis lactis Bi-07, a genome-scale metabolic model of Bifidobacterium animalis lactis Bi-07. It holds 10 reactions.

- ATP + Cobinamide + H+ <-> Adenosyl cobinamide + triphosphate(5-) in the cytosol. Cobinamide adenyltransferase (EC 2.5.1.17), no gene assigned.
- Adenosyl cobinamide + ATP -> Adenosyl cobinamide phosphate + ADP + H+ in the cytosol. Adenosyl cobinamide kinase (EC 2.7.1.156), no gene assigned.
- Adenosyl cobinamide phosphate + GTP + H+ -> Adenosine-GDP-cobinamide + Diphosphate in the cytosol. Adenosyl cobinamide phosphate guanyltransferase (EC 2.7.7.62), no gene assigned.
- Adenosine-GDP-cobinamide + N1-(alpha-D-ribosyl)-5,6-dimethylbenzimidazole -> Adenosylcobalamin + GMP + H+ in the cytosol. Adenosylcobalamin 5-phosphate synthase (EC 2.7.8.26), no gene assigned.
- 2 S-Adenosyl-L-methionine + Coproporphyrinogen III -> 2 CO2 + 2 5-Deoxyadenosine + 2 L-methionine + Protoporphyrinogen IX in the cytosol. Oxygen Independent coproporphyrinogen-III oxidase (EC 1.3.98.3, 1.3.99.22), no gene assigned.
- 3 Fumarate + Protoporphyrinogen IX -> Protoporphyrin + 3 Succinate in the cytosol. protoporphyrinogen oxidase (anaerobic) (EC 1.3.3.4), no gene assigned.
- N1-(5-Phospho-alpha-D-ribosyl)-5,6-dimethylbenzimidazole + H2O -> phosphate + N1-(alpha-D-ribosyl)-5,6-dimethylbenzimidazole in the cytosol. alpha-ribazole 5-phosphate phosphatase (EC 3.1.3.73), no gene assigned.
- 2 S-Adenosyl-L-methionine + Uroporphyrinogen III -> 2 S-Adenosyl-L-homocysteine + dihydrosirohydrochlorin + H+ in the cytosol. uroporphyrinogen methyltransferase (EC 2.1.1.107), no gene assigned.
- dihydrosirohydrochlorin + NAD+ -> H+ + NADH + sirohydrochlorin in the cytosol. sirohydrochlorin dehydrogenase (NAD) (EC 1.3.1.76), no gene assigned.
- Fe2+ + sirohydrochlorin -> 3 H+ + Siroheme in the cytosol. sirohydrochlorin ferrochelatase (EC 4.99.1.4), no gene assigned.